One subsystem of Path2Models BMID000000142381, a genome-scale metabolic model of Rhizobium tropici CIAT 899: 32 reactions and 27 genes.
The model assigns no subsystems; reactions are grouped by the KEGG pathway of their KEGG reaction, so a group may be only a fragment of its pathway. Arrows are two-way because the pipeline did not curate directions.

reaction | equation | compartment | EC | gene rule | PMID
L-serine hydro-lyase (adding homocysteine; L-cystathionine-forming) | H2O + L-cystathionine dizwitterion <-> homocysteine zwitterion + L-serine | intracellular | 4.2.1.22 | RTCIAT899_PC01145 | -
O4-succinyl-L-homoserine:hydrogen sulfide S-(3-amino-3-carboxypropyl)transferase | O-succinyl-L-homoserinate(1-) + hydrogen sulfide <-> homocysteine zwitterion + succinate(2-) | intracellular | 2.5.1.-, 2.5.1.48, 4.2.99.9 | RTCIAT899_CH02905 | -
5-Methyltetrahydrofolate:L-homocysteine S-methyltransferase | L-methionine zwitterion + (6S)-5,6,7,8-tetrahydrofolate <-> homocysteine zwitterion + 5-methyltetrahydrofolate(2-) | intracellular | 2.1.1.13, 2.1.1.14 | RTCIAT899_CH10660 or RTCIAT899_CH10725 or RTCIAT899_CH11665 | -
L-cystathionine L-homocysteine-lyase (deaminating; pyruvate-forming) | H2O + L-cystathionine dizwitterion <-> homocysteine zwitterion + NH4(+) + pyruvate | intracellular | 4.4.1.8 | RTCIAT899_CH08415 or RTCIAT899_PB00790 | -
S-Adenosyl-L-homocysteine hydrolase | S-adenosyl-L-homocysteine + H2O <-> homocysteine zwitterion + adenosine | intracellular | 3.3.1.1 | RTCIAT899_CH00175 or RTCIAT899_CH03830 | -
O-acetyl-L-homoserine:hydrogen sulfide S-(3-amino-3-carboxypropyl)transferase | O-acetyl-L-homoserine zwitterion + hydrogen sulfide <-> homocysteine zwitterion + acetate | intracellular | 2.5.1.49, 4.2.99.10, 4.2.99.8 | RTCIAT899_CH06700 | -
O3-acetyl-L-serine:hydrogen-sulfide 2-amino-2-carboxyethyltransferase | acetate + L-cysteine zwitterion <-> O-acetyl-L-serine zwitterion + hydrogen sulfide | intracellular | 2.5.1.47, 2.5.1.49, 2.5.1.65, 4.2.99.8 | RTCIAT899_CH02000 or RTCIAT899_CH07770 | -
acetyl-CoA:L-serine O-acetyltransferase | CoA + O-acetyl-L-serine zwitterion <-> acetyl-CoA(4-) + L-serine | intracellular | 2.3.1.30 | RTCIAT899_CH08440 or RTCIAT899_CH15440 | -
L-Serine hydro-lyase | 2-aminoacrylic acid + H2O <-> L-serine | intracellular | 4.3.1.17 | RTCIAT899_CH09440 | -
L-Cysteine hydrogen-sulfide-lyase (deaminating; pyruvate-forming) | H2O + L-cysteine zwitterion <-> H(+) + NH4(+) + pyruvate + hydrogen sulfide | intracellular | 4.1.99.1, 4.4.1.1, 4.4.1.8 | RTCIAT899_CH08415 or RTCIAT899_PB00790 | -
L-methionine methanethiol-lyase (deaminating;2-oxobutanoate-forming) | H2O + L-methionine zwitterion <-> NH4(+) + 2-oxobutanoate + methanethiol | intracellular | 4.4.1.11 | RTCIAT899_PC07640 | -
L-Cystine L-Cysteine-lyase (deaminating) | H2O + L-cystine zwitterion <-> NH4(+) + pyruvate + 3-disulfanyl-L-alanine zwitterion | intracellular | 4.4.1.1, 4.4.1.8 | RTCIAT899_CH08415 or RTCIAT899_PB00790 | -
L-Methionine:oxygen oxidoreductase (deaminating) | H2O + dioxygen + L-methionine zwitterion <-> NH4(+) + hydrogen peroxide + 4-methylthio-2-oxobutanoate | intracellular | 1.4.3.2 | RTCIAT899_PC02365 | -
R07396 | 4-methylthio-2-oxobutanoate + L-glutamate <-> 2-oxoglutarate + L-methionine zwitterion | intracellular | 2.6.1.2, 2.6.1.42, 2.6.1.5, 2.6.1.57, 2.6.1.6, 2.6.1.73 | RTCIAT899_PC02365 | -
L-cysteate:2-oxoglutarate aminotransferase | 2-oxoglutarate + L-cysteate(1-) <-> 3-sulfonatopyruvate(2-) + L-glutamate | intracellular | 2.6.1.1 | RTCIAT899_CH12570 or RTCIAT899_PC04445 | -
(R)-2-hydroxyacid:NADP+ oxidoreductase | H(+) + 3-sulfonatopyruvate(2-) + NADPH <-> NADP(+) + (R)-3-sulfolactate | intracellular | 1.1.1.-, 1.1.1.272, 1.1.1.338 | RTCIAT899_CH17445 | -
L-Aspartate-4-semialdehyde:NADP+ oxidoreductase (phosphorylating) | H(+) + 4-phosphonato-L-aspartic acid(2-) + NADPH <-> L-aspartate 4-semialdehyde + NADP(+) + phosphate | intracellular | 1.2.1.11 | RTCIAT899_CH18605 | -
L-Homoserine:NAD+ oxidoreductase | H(+) + NADH(2-) + L-aspartate 4-semialdehyde <-> L-homoserine zwitterion + NAD(+) | intracellular | 1.1.1.3 | RTCIAT899_CH08075 | -
L-homoserine:NADP+ oxidoreductase | H(+) + L-aspartate 4-semialdehyde + NADPH <-> L-homoserine zwitterion + NADP(+) | intracellular | 1.1.1.3 | RTCIAT899_CH08075 | -
Succinyl-CoA:L-homoserine O-succinyltransferase | CoA + O-succinyl-L-homoserinate(1-) <-> L-homoserine zwitterion + succinyl-CoA(5-) | intracellular | 2.3.1.46 | RTCIAT899_CH17875 | -
3-sulfino-L-alanine:2-oxoglutarate aminotransferase | 2-oxoglutarate + 3-sulfino-L-alanine <-> 3-sulfinyl-pyruvate + L-glutamate | intracellular | 2.6.1.-, 2.6.1.1 | RTCIAT899_CH12570 or RTCIAT899_PC04445 | -
L-Cysteine:2-oxoglutarate aminotransferase | 2-oxoglutarate + L-cysteine zwitterion <-> 3-mercaptopyruvate + L-glutamate | intracellular | 2.6.1.1, 2.6.1.3 | RTCIAT899_CH12570 or RTCIAT899_PC04445 | -
3-Mercaptopyruvate:cyanide sulfurtransferase | pyruvate + trioxidosulfanidosulfate(1-) <-> 3-mercaptopyruvate + HSO(3)(-) | intracellular | 2.8.1.2 | RTCIAT899_CH07760 | -
L-cysteine:2-oxoglutarate aminotransferase | 2-oxoglutarate + L-cysteine zwitterion <-> 3-mercaptopyruvate + glutamate(1-) | intracellular | 2.6.1.1 | RTCIAT899_CH12570 or RTCIAT899_PC04445 | -
O-acetyl-L-homoserine acetate-lyase (L-homocysteine forming) | H(+) + thioredoxin + trioxidosulfanidosulfate(1-) + O-acetyl-L-homoserine zwitterion <-> homocysteine zwitterion + thioredoxin disulfide + acetate + HSO(3)(-) | intracellular | 2.5.1.49 | RTCIAT899_CH06700 | -
S-Adenosyl-L-methionine:L-homocysteine S-methyltransferase | H(+) + S-adenosyl-L-homocysteine + L-methionine zwitterion <-> homocysteine zwitterion + S-adenosyl-L-methionine | intracellular | 2.1.1.-, 2.1.1.10 | RTCIAT899_CH10660 or RTCIAT899_CH10725 or RTCIAT899_CH11665 | -
ATP:L-methionine S-adenosyltransferase | H2O + ATP + L-methionine zwitterion <-> diphosphate(3-) + S-adenosyl-L-methionine + phosphate | intracellular | 2.5.1.6 | RTCIAT899_CH02445 | -
Trimethylaminoacetate:L-homosysteine S-methyltransferase | homocysteine zwitterion + betaine <-> N,N-dimethylglycine zwitterion + L-methionine zwitterion | intracellular | 2.1.1.5 | RTCIAT899_CH10660 or RTCIAT899_CH10725 or RTCIAT899_CH11665 | -
5-Methyltetrahydropteroyltri-L-glutamate:L-homocysteine S-methyltransferase | homocysteine zwitterion + 5-methyltetrahydropteroyltri-L-glutamate(4-) <-> tetrahydropteroyltri-L-glutamate(4-) + L-methionine zwitterion | intracellular | 2.1.1.14 | RTCIAT899_CH10660 or RTCIAT899_CH10725 or RTCIAT899_CH11665 | -
ATP:L-aspartate 4-phosphotransferase | ATP + L-aspartate(1-) <-> 4-phosphonato-L-aspartic acid(2-) + ADP | intracellular | 2.7.2.4 | RTCIAT899_CH16150 | -
Methylthioadenosine methylthioribohydrolase | adenine + 5-S-methyl-5-thio-alpha-D-ribofuranose <-> 5'-S-methyl-5'-thioadenosine + H2O | intracellular | 3.2.2.16, 3.2.2.9 | RTCIAT899_CH01865 | -
S-Adenosyl-L-homocysteine homocysteinylribohydrolase | adenine + S-(5-deoxy-D-ribos-5-yl)-L-homocysteine zwitterion <-> S-adenosyl-L-homocysteine + H2O | intracellular | 3.2.2.9 | RTCIAT899_CH01865 | -

Subsystem: Cysteine and methionine metabolism